One subsystem of SRR9274824.asm1 (Gibbons-Lab/2021_microbiome_course_data), a genome-scale metabolic model of an organism or community that the file does not name: 28 reactions and 22 genes.
The model file names no subsystems; reactions are grouped by the subsystem or pathway that their identifiers have in BiGG, VMH, KEGG or MetaCyc, so a group may be only a fragment of its pathway.

reaction | equation | compartment | EC | gene rule | PMID
Acireductone dioxygenase | 1,2-Dihydroxy-5-(methylthio)pent-1-en-3-one + O2 => 4-Methylthio-2-oxobutanoate + Formate + H+ | cytosol | 1.13.11.54 | - | -
Methionine transaminase | 4-Methylthio-2-oxobutanoate + L-Glutamate <=> 2-Oxoglutarate + H+ + L-Methionine | cytosol | 2.6.1.5, 2.6.1.57 | k141_7_20 | -
Methionine adenosyltransferase | ATP + H2O + L-Methionine => S-Adenosyl-L-methionine + Phosphate + Diphosphate | cytosol | 2.5.1.6 | k141_21_4 | -
Cytosine 5 methyltransferase | S-Adenosyl-L-methionine + Cytosine <=> 5-Methylcytosine + S-Adenosyl-L-homocysteine + H+ | cytosol | 2.1.1.37 | k141_33_49 or k141_59_24 | -
S-adenosylhomocysteine nucleosidase | S-Adenosyl-L-homocysteine + H2O => Adenine + S-Ribosyl-L-homocysteine | cytosol | 3.2.2.9 | k141_42_6 or k141_54_34 | -
S-ribosylhomocysteine cleavage enzyme | S-Ribosyl-L-homocysteine => 4,5-dihydroxy-2,3-pentanedione + L-Homocysteine | cytosol | 4.4.1.21 | k141_41_58 | -
Adenosylhomocysteinase | S-Adenosyl-L-homocysteine + H2O <=> Adenosine + L-Homocysteine | cytosol | 3.3.1.1 | k141_42_40 | -
Cystathionine beta synthase | L-Homocysteine + L-Serine => L-Cystathionine + H2O | cytosol | 4.2.1.22 | k141_41_54 | -
Cystathionine g lyase | L-Cystathionine + H2O => 2-Oxobutanoate + L-Cysteine + Ammonium | cytosol | 4.4.1.1 | k141_21_109 or k141_21_113 or k141_41_55 | -
Metb1 (rev) | O Acetyl L homoserine + L-Cysteine <=> Acetate + L-Cystathionine + H+ | cytosol | 2.5.1.48 | k141_21_109 | -
HCYSS2 | Acetate + H+ + L-Homocysteine + Sulfite + Oxidized thioredoxin => O Acetyl L homoserine + Reduced thioredoxin + Thiosulfate | cytosol | - | k141_25_10 | -
O acetylhomoserine  thiol  lyase | O Acetyl L homoserine + Methanethiol => Acetate + H+ + L-Methionine | cytosol | 2.5.1.49 | k141_25_10 | -
Methionine g lyase | H2O + L-Methionine => 2-Oxobutanoate + Methanethiol + Ammonium | cytosol | 4.4.1.11 | k141_21_109 or k141_41_55 or k141_55_179 | -
MS_1 | L-Homocysteine + 5 Methyltetrahydropteroyltri L glutamate C25H36N8O12 <=> Tetrahydropteroyltri L glutamate C24H34N8O12 + L-Methionine | cytosol | - | k141_42_124 | -
O acetylhomoserine  thiol  lyase | O Acetyl L homoserine + Hydrogen sulfide => Acetate + H+ + L-Homocysteine | cytosol | 2.5.1.49 | k141_21_109 or k141_25_10 or k141_55_179 | -
Homocysteine S-methyltransferase | S-Adenosyl-L-methionine + L-Homocysteine => S-Adenosyl-L-homocysteine + H+ + L-Methionine | cytosol | 2.1.1.10 | k141_48_21 | -
Homocysteine Methyltransferase | L-Homocysteine + S-Methyl-L-methionine => H+ + 2 L-Methionine | cytosol | 2.1.1.10 | - | -
Methionine synthase | 5-Methyltetrahydrofolate + L-Homocysteine => H+ + L-Methionine + 5,6,7,8-Tetrahydrofolate | cytosol | 2.1.1.13 | k141_58_49 | -
5 methyltetrahydropteroyltriglutamate homocysteine S methyltransferase | L-Homocysteine + 5 Methyltetrahydropteroyltri L glutamate C25H36N8O12 => Tetrahydropteroyltri L glutamate C24H34N8O12 + L-Methionine | cytosol | 2.1.1.14 | k141_58_49 | -
O succinylhomoserine lyase  H2S | Hydrogen sulfide + O-Succinyl-L-homoserine <=> L-Homocysteine + Succinate + H+ | cytosol | 2.5.1.-, 2.5.1.48 | k141_21_109 or k141_41_55 | -
O-succinylhomoserine lyase (H2S) | Hydrogen sulfide + O-Succinyl-L-homoserine <=> H+ + L-Homocysteine + Succinate | cytosol | 2.5.1.-, 2.5.1.48 | k141_21_109 or k141_25_10 | -
L-methionine-S-oxide reductase | L-Methionine Sulfoxide + Reduced thioredoxin => H2O + L-Methionine + Oxidized thioredoxin | cytosol | 1.8.4.13, 1.8.4.14 | k141_35_6 | -
L-methionine-R-sulfoxide reductase | L-methionine-R-sulfoxide + Reduced thioredoxin => H2O + L-Methionine + Oxidized thioredoxin | cytosol | 1.8.4.14 | k141_35_6 | -
Cystathionine b-lyase | L-Cystathionine + H2O => L-Homocysteine + Ammonium + Pyruvate | cytosol | 4.4.1.8 | k141_21_109 or k141_23_64 or k141_4_22 or k141_58_34 | -
O-succinylhomoserine lyase (L-cysteine) | L-Cysteine + O-Succinyl-L-homoserine => L-Cystathionine + H+ + Succinate | cytosol | 2.5.1.48 | k141_21_109 or k141_25_10 or k141_41_55 | -
Homoserine O trans acetylase | Acetyl-CoA + L-Homoserine => O Acetyl L homoserine + CoA | cytosol | 2.3.1.31 | k141_24_15 or k141_25_10 | -
Homoserine O-succinyltransferase | L-Homoserine + Succinyl-CoA => CoA + O-Succinyl-L-homoserine | cytosol | 2.3.1.46 | k141_24_15 | -
O succinylhomoserine lyase  elimination   reversible | H2O + O-Succinyl-L-homoserine => 2-Oxobutanoate + H+ + Ammonium + Succinate | cytosol | 2.5.1.48, 4.2.99.9 | k141_21_109 or k141_41_55 | -

Genes: k141_42_6, k141_54_34, k141_42_40, k141_25_10, k141_21_109, k141_55_179, k141_7_20, k141_21_113, k141_41_55, k141_23_64, k141_4_22, k141_58_34, k141_41_54, k141_33_49, k141_59_24, k141_48_21, k141_24_15, k141_21_4, k141_58_49, k141_35_6, k141_42_124, k141_41_58

Subsystem: Methionine Metabolism